Organism: Campylobacter coli JV20
Category: Metabolite Pathway / Metabolic
Propagated by homology from SMP0000943

Description:
The sulfur metabolism pathway starts in three possible ways. The first is the uptake of sulfate through an active transport reaction via a sulfate transport system containing an ATP-binding protein which hydrolyses ATP. Sulfate is converted by the sulfate adenylyltransferase enzymatic complex to adenosine phosphosulfate through the addition of adenine from a molecule of ATP, along with one phosphate group. Adenosine phosphosulfate is further converted to phoaphoadenosine phosphosulfate through an ATP hydrolysis and dehydrogenation reaction by the adenylyl-sulfate kinase. Phoaphoadenosine phosphosulfate is finally dehydrogenated and converted to sulfite by phosphoadenosine phosphosulfate reductase. This reaction requires magnesium, and adenosine 3',5'-diphosphate is the bi-product. A thioredoxin is also oxidized. Sulfite can also be produced from the dehydrogenation of cyanide along with the conversion of thiosulfate to thiocyanate by the thiosulfate sulfurtransferase enzymatic complex. Sulfite next undergoes a series of reactions that lead to the production of pyruvic acid, which is a precursor for pathways such as gluconeogenesis. The first reaction in this series is the conversion of sulfite to hydrogen sulfide through hygrogenation and the deoxygenation of sulfite to form a water molecule. The reaction is catalyzed by the sulfite reductase [NADPH] flavoprotein alpha and beta components. Siroheme, 4Fe-4S, flavin mononucleotide, and FAD function as cofactors or prosthetic groups. Hydrogen sulfide next undergoes dehydrogenation in a reversible reaction to form L-Cysteine and acetic acid, via the cysteine synthase complex and the coenzyme pyridoxal 5'-phosphate. L-Cysteine is dehydrogenated and converted to 2-aminoacrylic acid (a bronsted acid) and hydrogen sulfide(which may be reused) by a larger enzymatic complex composed of cysteine synthase A/B, protein malY, cystathionine-β-lyase, and tryptophanase, along with the coenzyme pyridoxal 5'-phosphate. 2-aminoacrylic acid isomerizes to 2-iminopropanoate, which along with a water molecule and a hydrogen ion is lastly converted to pyruvic acid and ammonium in a spontaneous fashion. The second possible initial starting point for sulfur metabolism is the import of taurine(an alternate sulfur source) into the cytoplasm via the taurine ABC transporter complex. Taurine, oxoglutaric acid, and oxygen are converted to sulfite by the alpha-ketoglutarate-dependent taurine dioxygenase. Carbon dioxide, succinic acid, and aminoacetaldehyde are bi-products of this reaction. Sulfite next enters pyruvic acid synthesis as already described. The third variant of sulfur metabolism starts with the import of an alkyl sulfate, in this case 1-butanesulfonate, into the cytoplasm via an aliphatic sulfonate ABC transporter complex which hydrolyses ATP. 1-butanesulfonate is dehydrogenated and along with oxygen is converted to sulfite and betaine aldehyde by the FMNH2-dependent alkanesulfonate monooxygenase enzyme. Water and flavin mononucleotide(which is used in a subsequent reaction as a prosthetic group) are also produced. Sulfite is next converted to pyruvic acid by the process already described.

Pathway: Sulfur Metabolism (Isethionate) (SMP0424088)